Organism: Rhizobium leguminosarum bv. viciae 3841
Category: Metabolite Pathway / Metabolic
Propagated by homology from SMP0000994

Summary
The biosynthesis of Valine and L-leucine from pyruvic acid starts with pyruvic acid interacting with a hydrogen ion through a acetolactate synthase / acetohydroxybutanoate synthase resulting in a release of a carbon dioxide, a (S)-2-acetolactate. The latter compound then interacts with a hydrogen ion through a NADPH-driven acetohydroxy acid isomeroreductase resulting in the release of a NADP, a (R) 2,3-dihydroxy-3-methylvalerate. The latter compound is then dehydrated by a dihydroxy acid dehydratase resulting in the release of a water molecule an 3-methyl-2-oxovaleric acid. The 3-methyl-2-oxovaleric acid can produce an L-valine by interacting with a L-glutamic acid through a Valine Transaminase resulting in the release of a Oxoglutaric acid and a L-valine. The 3-methyl-2-oxovaleric acid then interacts with an acetyl-CoA and a water molecule through a 2-isopropylmalate synthase resulting in the release of a hydrogen ion, a Coenzyme A and a 2-Isopropylmalic acid. The isopropylimalic acid is then hydrated by interacting with a isopropylmalate isomerase resulting in a 3-isopropylmalate. This compound then interacts with an NAD driven 3-isopropylmalate dehydrogenase resulting in a NADH, a hydrogen ion and a 2-isopropyl-3-oxosuccinate. The latter compound then interacts with hydrogen ion spontaneously resulting in a carbon dioxide and a ketoleucine. The ketoleucine then interacts with a L-glutamic acid through a branched-chain amino-acid aminotransferase resulting in the oxoglutaric acid and L-leucine.

Pathway: Secondary Metabolites: Valine and L-Leucine Biosynthesis from Pyruvate (SMP0454132)